blankName (QuantitativeBiology/ai-hackathon-humangem): Acyl-CoA hydrolysis
Organism: Homo sapiens
68 reactions and 9 genes.

- H2O + propanoyl-CoA => CoA + H+ + propanoate in the cytosol. Propanoyl-CoA hydrolase (EC 3.1.2.2), encoded by ACOT7. PMID 11013297, 11013297. Rhea 40104, 40103.
- H2O + lauroyl-CoA => CoA + H+ + lauric acid in the cytosol. Lauroyl-CoA hydrolase (EC 3.1.2.2), encoded by ACOT1 or ACOT7 or BAAT or ACOT13.
- H2O + tridecanoyl-CoA => CoA + H+ + tridecylic acid in the cytosol. Tridecanoyl-CoA hydrolase (EC 3.1.2.2), encoded by ACOT1 or ACOT7 or BAAT or ACOT13.
- H2O + myristoyl-CoA => CoA + H+ + myristic acid in the cytosol. Myristoyl-CoA hydrolase (EC 3.1.2.2), encoded by ACOT1 or ACOT7 or BAAT or ACOT13 or THEM4.
- (9E)-tetradecenoyl-CoA + H2O => (9E)-tetradecenoic acid + CoA + H+ in the cytosol. (9E)-tetradecenoyl-CoA hydrolase (EC 3.1.2.2), encoded by ACOT1 or ACOT7 or BAAT or ACOT13 or THEM4.
- (7Z)-tetradecenoyl-CoA + H2O => (7Z)-tetradecenoic acid + CoA + H+ in the cytosol. (7Z)-tetradecenoyl-CoA hydrolase (EC 3.1.2.2), encoded by ACOT1 or ACOT7 or BAAT or ACOT13 or THEM4.
- 5-tetradecenoyl-CoA + H2O => CoA + H+ + physeteric acid in the cytosol. 5-tetradecenoyl-CoA hydrolase (EC 3.1.2.2), encoded by ACOT1 or ACOT7 or BAAT or ACOT13 or THEM4.
- H2O + pentadecanoyl-CoA => CoA + H+ + pentadecylic acid in the cytosol. Pentadecanoyl-CoA hydrolase (EC 3.1.2.2), encoded by ACOT1 or ACOT7 or BAAT or ACOT13 or THEM4.
- H2O + palmitoyl-CoA => CoA + H+ + palmitate in the cytosol. Palmitoyl-CoA hydrolase (EC 3.1.2.2), encoded by ACOT1 or ACOT7 or BAAT or ACOT13 or THEM4. Rhea 16645; KEGG R01274.
- H2O + palmitoleoyl-CoA => CoA + H+ + palmitolate in the cytosol. Palmitoleoyl-CoA hydrolase (EC 3.1.2.2), encoded by ACOT1 or ACOT7 or BAAT or ACOT13 or THEM4.
- 7-hexadecenoyl-CoA + H2O => 7-palmitoleic acid + CoA + H+ in the cytosol. 7-hexadecenoyl-CoA hydrolase (EC 3.1.2.2), encoded by ACOT1 or ACOT7 or BAAT or ACOT13 or THEM4.
- H2O + heptadecanoyl-CoA => CoA + H+ + margaric acid in the cytosol. Heptadecanoyl-CoA hydrolase (EC 3.1.2.2), encoded by ACOT1 or ACOT7 or BAAT or ACOT13 or THEM4.
- (10Z)-heptadecenoyl-CoA + H2O => (10Z)-heptadecenoic acid + CoA + H+ in the cytosol. (10Z)-heptadecenoyl-CoA hydrolase (EC 3.1.2.2), encoded by ACOT1 or ACOT7 or BAAT or ACOT13 or THEM4.
- 9-heptadecenoyl-CoA + H2O => 9-heptadecylenic acid + CoA + H+ in the cytosol. 9-heptadecenoyl-CoA hydrolase (EC 3.1.2.2), encoded by ACOT1 or ACOT7 or BAAT or ACOT13 or THEM4.
- H2O + stearoyl-CoA => CoA + H+ + stearate in the cytosol. Stearoyl-CoA hydrolase (EC 3.1.2.2), encoded by ACOT1 or ACOT7 or BAAT or ACOT13 or THEM4. PMID 10092594, 9153233, 16103133, 16940157, 16103133, 16940157, 10578051, 16103133, 16940157, 16103133, 16940157, 16103133, 16940157, 16940157. Rhea 30139; KEGG R08174; MetaNetX MNXR99133.
- (13Z)-octadecenoyl-CoA + H2O => (13Z)-octadecenoic acid + CoA + H+ in the cytosol. (13Z)-octadecenoyl-CoA hydrolase (EC 3.1.2.2), encoded by ACOT1 or ACOT7 or BAAT or ACOT13 or THEM4.
- cis-vaccenoyl-CoA + H2O => cis-vaccenic acid + CoA + H+ in the cytosol. Cis-vaccenoyl-CoA hydrolase (EC 3.1.2.2), encoded by ACOT1 or ACOT7 or BAAT or ACOT13 or THEM4.
- H2O + oleoyl-CoA => CoA + H+ + oleate in the cytosol. Oleoyl-CoA hydrolase (EC 3.1.2.2), encoded by ACOT1 or ACOT7 or BAAT or ACOT13 or THEM4. MetaNetX MNXR99134.
- (9E)-octadecenoyl-CoA + H2O => CoA + elaidate + H+ in the cytosol. (9E)-octadecenoyl-CoA hydrolase (EC 3.1.2.2), encoded by ACOT1 or ACOT7 or BAAT or ACOT13 or THEM4.
- (7Z)-octadecenoyl-CoA + H2O => (7Z)-octadecenoic acid + CoA + H+ in the cytosol. (7Z)-octadecenoyl-CoA hydrolase (EC 3.1.2.2), encoded by ACOT1 or ACOT7 or BAAT or ACOT13 or THEM4.
- (6Z,9Z)-octadecadienoyl-CoA + H2O => (6Z,9Z)-octadecadienoic acid + CoA + H+ in the cytosol. (6Z,9Z)-octadecadienoyl-CoA hydrolase (EC 3.1.2.2), encoded by ACOT1 or ACOT7 or BAAT or ACOT13 or THEM4.
- H2O + nonadecanoyl-CoA => CoA + H+ + nonadecylic acid in the cytosol. Nonadecanoyl-CoA hydrolase (EC 3.1.2.2), encoded by ACOT1 or BAAT or ACOT6.
- eicosanoyl-CoA + H2O => CoA + eicosanoate + H+ in the cytosol. Eicosanoyl-CoA hydrolase (EC 3.1.2.2), encoded by ACOT1 or BAAT or ACOT6. PMID 10092594, 9153233, 16103133, 16940157, 16103133, 16940157, 10578051, 16103133, 16940157, 16103133, 16940157, 16103133, 16940157, 16940157. Rhea 40148, 40147; KEGG R08175; MetaNetX MNXR103462.
- (13Z)-eicosenoyl-CoA + H2O => (13Z)-eicosenoic acid + CoA + H+ in the cytosol. (13Z)-eicosenoyl-CoA hydrolase (EC 3.1.2.2), encoded by ACOT1 or BAAT or ACOT6.
- (11Z)-eicosenoyl-CoA + H2O => cis-gondoic acid + CoA + H+ in the cytosol. (11Z)-eicosenoyl-CoA hydrolase (EC 3.1.2.2), encoded by ACOT1 or BAAT or ACOT6. KEGG R08186; MetaNetX MNXR103844.
- 9-eicosenoyl-CoA + H2O => 9-eicosenoic acid + CoA + H+ in the cytosol. 9-eicosenoyl-CoA hydrolase (EC 3.1.2.2), encoded by ACOT1 or BAAT or ACOT6.
- (8Z,11Z)-eicosadienoyl-CoA + H2O => 8,11-eicosadienoic acid + CoA + H+ in the cytosol. (8Z,11Z)-eicosadienoyl-CoA hydrolase (EC 3.1.2.2), encoded by ACOT1 or BAAT or ACOT6.
- (5Z,8Z,11Z)-eicosatrienoyl-CoA + H2O => CoA + H+ + mead acid in the cytosol. (5Z,8Z,11Z)-eicosatrienoyl-CoA hydrolase (EC 3.1.2.2), encoded by ACOT1 or BAAT or ACOT6.
- H2O + heneicosanoyl-CoA => CoA + H+ + heneicosanoic acid in the cytosol. Heneicosanoyl-CoA hydrolase (EC 3.1.2.2), encoded by BAAT or ACOT6.
- docosanoyl-CoA + H2O => behenic acid + CoA + H+ in the cytosol. Docosanoyl-CoA hydrolase (EC 3.1.2.2), encoded by BAAT or ACOT6. PMID 10092594, 9153233, 16103133, 16940157, 16103133, 16940157, 10578051, 16103133, 16940157, 16103133, 16940157, 16103133, 16940157, 16940157. Rhea 40783; KEGG R08184; MetaNetX MNXR103463.
- (13Z)-docosenoyl-CoA + H2O => cis-erucic acid + CoA + H+ in the cytosol. (13Z)-docosenoyl-CoA hydrolase (EC 3.1.2.2), encoded by BAAT or ACOT6. KEGG R08187; MetaNetX MNXR103845.
- (11Z)-docosenoyl-CoA + H2O => cis-cetoleic acid + CoA + H+ in the cytosol. (11Z)-docosenoyl-CoA hydrolase (EC 3.1.2.2), encoded by BAAT or ACOT6.
- H2O + tricosanoyl-CoA => CoA + H+ + tricosanoic acid in the cytosol. Tricosanoyl-CoA hydrolase (EC 3.1.2.2), encoded by BAAT or ACOT6.
- H2O + tetracosanoyl-CoA => CoA + H+ + lignocerate in the cytosol. Tetracosenoyl-CoA hydrolase (EC 3.1.2.2), encoded by BAAT or ACOT6. PMID 10092594, 9153233, 16103133, 16940157, 16103133, 16940157, 10578051, 16103133, 16940157, 16103133, 16940157, 16103133, 16940157, 16940157. KEGG R08185; MetaNetX MNXR103464, MNXR111757.
- (15Z)-tetracosenoyl-CoA + H2O => CoA + H+ + nervonic acid in the cytosol. (15Z)-tetracosenoyl-CoA hydrolase (EC 3.1.2.2), encoded by BAAT or ACOT6. KEGG R08188; MetaNetX MNXR103843.
- H2O + hexacosanoyl-CoA => cerotic acid + CoA + H+ in the cytosol. Hexacosanoyl-CoA hydrolase (EC 3.1.2.2), encoded by BAAT or ACOT6.
- H2O + hexacosenoyl-CoA => CoA + H+ + ximenic acid in the cytosol. Hexacosenoyl-CoA hydrolase (EC 3.1.2.2), encoded by BAAT or ACOT6.
- H2O + linolenoyl-CoA => CoA + H+ + linolenate in the cytosol. Linolenoyl-CoA hydrolase (EC 3.1.2.2), encoded by ACOT1 or ACOT7 or BAAT. KEGG R08178.
- (6Z,9Z,12Z,15Z)-octadecatetraenoyl-CoA + H2O => CoA + H+ + stearidonic acid in the cytosol. (6Z,9Z,12Z,15Z)-octadecatetraenoyl-CoA hydrolase (EC 3.1.2.2), encoded by ACOT1 or ACOT7 or BAAT.
- (8Z,11Z,14Z,17Z)-eicosatetraenoyl-CoA + H2O => CoA + H+ + omega-3-arachidonic acid in the cytosol. (8Z,11Z,14Z,17Z)-eicosatetraenoyl-CoA hydrolase (EC 3.1.2.2), encoded by ACOT1 or BAAT or ACOT6.
- (5Z,8Z,11Z,14Z,17Z)-eicosapentaenoyl-CoA + H2O => CoA + EPA + H+ in the cytosol. (5Z,8Z,11Z,14Z,17Z)-eicosapentaenoyl-CoA hydrolase (EC 3.1.2.2), encoded by ACOT1 or BAAT or ACOT6. Rhea 67712; KEGG R08179.
- (7Z,10Z,13Z,16Z,19Z)-docosapentaenoyl-CoA + H2O => CoA + DPA + H+ in the cytosol. (7Z,10Z,13Z,16Z,19Z)-docosapentaenoyl-CoA hydrolase (EC 3.1.2.2), encoded by BAAT or ACOT6. KEGG R08189.
- (9Z,12Z,15Z,18Z,21Z)-tetracosapentaenoyl-CoA + H2O => (9Z,12Z,15Z,18Z,21Z)-TPA + CoA + H+ in the cytosol. (9Z,12Z,15Z,18Z,21Z)-tetracosapentaenoyl-CoA hydrolase (EC 3.1.2.2), encoded by BAAT or ACOT6.
- (6Z,9Z,12Z,15Z,18Z,21Z)-tetracosahexaenoyl-CoA + H2O => (6Z,9Z,12Z,15Z,18Z,21Z)-THA + CoA + H+ in the cytosol. (6Z,9Z,12Z,15Z,18Z,21Z)-tetracosahexaenoyl-CoA hydrolase (EC 3.1.2.2), encoded by BAAT or ACOT6.
- (4Z,7Z,10Z,13Z,16Z,19Z)-docosahexaenoyl-CoA + H2O => CoA + DHA + H+ in the cytosol. (4Z,7Z,10Z,13Z,16Z,19Z)-docosahexaenoyl-CoA hydrolase (EC 3.1.2.2), encoded by BAAT or ACOT6. Rhea 67700; KEGG R08180.
- (11Z,14Z,17Z)-eicosatrienoyl-CoA + H2O => (11Z,14Z,17Z)-eicosatrienoic acid + CoA + H+ in the cytosol. (11Z,14Z,17Z)-eicosatrienoyl-CoA hydrolase (EC 3.1.2.2), encoded by ACOT1 or ACOT7 or BAAT. KEGG R08192.
- 13,16,19-docosatrienoyl-CoA + H2O => 13,16,19-docosatrienoic acid + CoA + H+ in the cytosol. 13,16,19-docosatrienoyl-CoA hydrolase (EC 3.1.2.2), encoded by BAAT or ACOT6.
- 10,13,16,19-docosatetraenoyl-CoA + H2O => 10,13,16,19-docosatetraenoic acid + CoA + H+ in the cytosol. 10,13,16,19-docosatetraenoyl-CoA hydrolase (EC 3.1.2.2), encoded by BAAT or ACOT6.
- 12,15,18,21-tetracosatetraenoyl-CoA + H2O => 12,15,18,21-tetracosatetraenoic acid + CoA + H+ in the cytosol. 12,15,18,21-tetracosatetraenoyl-CoA hydrolase (EC 3.1.2.2), encoded by BAAT or ACOT6.
- H2O + linoleoyl-CoA => CoA + H+ + linoleate in the cytosol. Linoleoyl-CoA hydrolase (EC 3.1.2.2), encoded by ACOT1 or ACOT7 or BAAT or ACOT13 or THEM4. KEGG R08177.
- gamma-linolenoyl-CoA + H2O => CoA + gamma-linolenate + H+ in the cytosol. Gamma-linolenoyl-CoA hydrolase (EC 3.1.2.2), encoded by ACOT1 or ACOT7 or BAAT or ACOT13 or THEM4. KEGG R08181.
- dihomo-gamma-linolenoyl-CoA + H2O => CoA + dihomo-gamma-linolenate + H+ in the cytosol. Dihomo-gamma-linolenoyl-CoA hydrolase (EC 3.1.2.2), encoded by ACOT1 or ACOT7 or BAAT or ACOT13 or THEM4. KEGG R08182.
- arachidonyl-CoA + H2O => arachidonate + CoA + H+ in the cytosol. Arachidonyl-CoA hydrolase (EC 3.1.2.2), encoded by ACOT1 or ACOT7 or BAAT or ACOT13 or THEM4. KEGG R08183.
- (7Z,10Z,13Z,16Z)-docosatetraenoyl-CoA + H2O => adrenic acid + CoA + H+ in the cytosol. (7Z,10Z,13Z,16Z)-docosatetraenoyl-CoA hydrolase (EC 3.1.2.2), encoded by BAAT or ACOT6. KEGG R08191.
- (9Z,12Z,15Z,18Z)-tetracosatetraenoyl-CoA + H2O => (9Z,12Z,15Z,18Z)-TTA + CoA + H+ in the cytosol. (9Z,12Z,15Z,18Z)-tetracosatetraenoyl-CoA hydrolase (EC 3.1.2.2), encoded by BAAT or ACOT6.
- (6Z,9Z,12Z,15Z,18Z)-tetracosapentaenoyl-CoA + H2O => (6Z,9Z,12Z,15Z,18Z)-TPA + CoA + H+ in the cytosol. (6Z,9Z,12Z,15Z,18Z)-tetracosapentaenoyl-CoA hydrolase (EC 3.1.2.2), encoded by BAAT or ACOT6.
- (4Z,7Z,10Z,13Z,16Z)-docosapentaenoyl-CoA + H2O => (4Z,7Z,10Z,13Z,16Z)-DPA + CoA + H+ in the cytosol. (4Z,7Z,10Z,13Z,16Z)-docosapentaenoyl-CoA hydrolase (EC 3.1.2.2), encoded by BAAT or ACOT6.
- (11Z,14Z)-eicosadienoyl-CoA + H2O => (11Z,14Z)-eicosadienoic acid + CoA + H+ in the cytosol. (11Z,14Z)-eicosadienoyl-CoA hydrolase (EC 3.1.2.2), encoded by ACOT1 or BAAT or ACOT6. KEGG R08190.
- (13Z,16Z)-docosadienoyl-CoA + H2O => (13Z,16Z)-docosadienoic acid + CoA + H+ in the cytosol. (13Z,16Z)-docosadienoyl-CoA hydrolase (EC 3.1.2.2), encoded by BAAT or ACOT6. KEGG R08273.
- 10,13,16-docosatrienoyl-CoA + H2O => 10,13,16-docosatriynoic acid + CoA + H+ in the cytosol. 10,13,16-docosatrienoyl-CoA hydrolase (EC 3.1.2.2), encoded by BAAT or ACOT6.
- H2O + propanoyl-CoA => CoA + H+ + propanoate in the peroxisome. Propanoyl-CoA hydrolase (peroxisomal) (EC 3.1.2.2), encoded by ACOT8 or ACOT4. PMID 11013297, 11013297. Rhea 40104, 40103; MetaNetX MNXR103712.
- acetyl-CoA + H2O => acetate + CoA + H+ in the peroxisome. Acetyl-CoA hydrolase (peroxisomal) (EC 3.1.2.27), encoded by ACOT8 or ACOT4. PMID 10092594, 16756494. Rhea 20290, 20289; KEGG R00227; MetaNetX MNXR95363.
- formyl-CoA + H2O => CoA + formate + H+ in the peroxisome. Formyl-CoA hydrolase, no gene assigned. PMID 9166898. Rhea 19742, 19741; KEGG R00521; MetaNetX MNXR99473.
- formyl-CoA + H2O => CoA + formate + H+ in the cytosol. Formyl-CoA hydrolase, no gene assigned. PMID 9166898. Rhea 19742, 19741; KEGG R00521; MetaNetX MNXR99473.
- butyryl-CoA + H2O => butyrate + CoA + H+ in the cytosol. Butyryl-CoA hydrolase (EC 3.1.2.2), encoded by ACOT12. Rhea 40112, 40111.
- H2O + octanoyl-CoA => CoA + H+ + octanoic acid in the cytosol. Octanoyl-CoA hydrolase (EC 3.1.2.2), encoded by ACOT7. Rhea 30144, 30143.
- decanoyl-CoA + H2O => CoA + decanoic acid + H+ in the cytosol. Decanoyl-CoA hydrolase (EC 3.1.2.2), encoded by ACOT7. Rhea 40060, 40059.
- H2O + undecanoyl-CoA => CoA + H+ + undecylic acid in the cytosol. Undecanoyl-CoA hydrolase (EC 3.1.2.2), encoded by ACOT7.